Histidine metabolism in Synechocystis sp. PCC 6803
Subsystem of Path2Models BMID000000140469, a genome-scale metabolic model of Synechocystis sp. PCC 6803. It holds 14 reactions and 26 genes.
The model assigns no subsystems; reactions are grouped by the KEGG pathway of their KEGG reaction, so a group may be only a fragment of its pathway. Arrows are two-way because the pipeline did not curate directions.

1. N-Methylhistamine:oxygen oxidoreductase (deaminating) (copper-containing), EC 1.4.3.4
   H2O + N(tele)-methylhistaminium + dioxygen <=> NH4(+) + hydrogen peroxide + 1-methylimidazole-4-acetaldehyde  (intracellular)
   Genes: slr0782
   KEGG R04674

2. 1-(5-phospho-D-ribosyl)-ATP:diphosphate phospho-alpha-D-ribosyl-transferase, EC 2.4.2.17
   ATP + 5-phosphoribosyl diphosphate <=> diphosphate(3-) + 1-(5-phospho-D-ribosyl)-ATP  (intracellular)
   Genes: sll0900 or slr1560 or MetaCyc_GJOT_3051_MONOMER or MetaCyc_GJOT_2940_MONOMER
   KEGG R01071

3. Phosphoribosyl-ATP pyrophosphohydrolase, EC 3.6.1.31
   H(+) + diphosphate(3-) + 1-(5-phosphoribosyl)-5'-AMP <=> 1-(5-phospho-D-ribosyl)-ATP + H2O  (intracellular)
   Genes: slr0608 or MetaCyc_GJOT_3226_MONOMER
   KEGG R04035

4. 5-Amino-2-oxopentanoate:2-oxoglutarate aminotransferase, EC 2.6.1.9
   3-(imidazol-4-yl)-2-oxopropyl phosphate(2-) + L-glutamate <=> L-histidinol phosphate(1-) + 2-oxoglutarate  (intracellular)
   Genes: sll1958 or MetaCyc_GJOT_1301_MONOMER
   KEGG R03243

5. L-Histidinol-phosphate phosphohydrolase, EC 3.1.3.15
   L-histidinol(1+) + phosphate <=> L-histidinol phosphate(1-) + H2O  (intracellular)
   Genes: MetaCyc_GJOT_1300_MONOMER
   KEGG R03013

6. D-erythro-1-(Imidazol-4-yl)glycerol 3-phosphate hydro-lyase, EC 4.2.1.19
   3-(imidazol-4-yl)-2-oxopropyl phosphate(2-) + H2O <=> D-erythro-1-(imidazol-4-yl)glycerol 3-phosphate(2-)  (intracellular)
   Genes: slr0500 or MetaCyc_GJOT_2654_MONOMER
   KEGG R03457

7. R04558, EC 2.4.2.-, 4.1.3.-
   H(+) + D-erythro-1-(imidazol-4-yl)glycerol 3-phosphate(2-) + 5-amino-1-(5-phospho-D-ribosyl)imidazole-4-carboxamide(2-) + L-glutamate <=> 5-[(5-phospho-1-deoxy-D-ribulos-1-ylimino)methylamino]-1-(5-phospho-D-ribosyl)imidazole-4-carboxamide + L-glutamine zwitterion  (intracellular)
   Genes: sll1893 or slr0084 or MetaCyc_GJOT_1637_MONOMER or MetaCyc_GJOT_2641_MONOMER
   KEGG R04558

8. N-(5'-Phospho-D-ribosylformimino)-5-amino-1- (5''-phospho-D-ribosyl)-4-imidazolecarboxamide ketol-isomerase, EC 5.3.1.16
   1-(5-phospho-D-ribosyl)-5-[(5-phospho-D-ribosylamino)methylideneamino]imidazole-4-carboxamide(4-) <=> 5-[(5-phospho-1-deoxy-D-ribulos-1-ylimino)methylamino]-1-(5-phospho-D-ribosyl)imidazole-4-carboxamide  (intracellular)
   Genes: slr0652 or MetaCyc_GJOT_3013_MONOMER
   KEGG R04640

9. 1-(5-phospho-D-ribosyl)-AMP 1,6-hydrolase, EC 3.5.4.19
   1-(5-phospho-D-ribosyl)-5-[(5-phospho-D-ribosylamino)methylideneamino]imidazole-4-carboxamide(4-) <=> 1-(5-phosphoribosyl)-5'-AMP + H2O  (intracellular)
   Genes: slr0608 or MetaCyc_GJOT_3226_MONOMER
   KEGG R04037

10. N-Formyl-L-aspartate amidohydrolase, EC 3.5.1.15, 3.5.1.8
   H2O + N-formyl-L-aspartate(2-) <=> formate + L-aspartate(1-)  (intracellular)
   Genes: slr1705
   KEGG R00526

11. S-adenosyl-L-methionine:L-histidine N-methyltransferase, EC 2.1.1.-
   H(+) + S-adenosyl-L-homocysteine + N(pros)-methyl-L-histidine <=> L-histidine zwitterion + S-adenosyl-L-methionine  (intracellular)
   Genes: sll0829 or slr0095
   KEGG R01159

12. L-histidinal:NAD+ oxidoreductase, EC 1.1.1.23
   H2O + L-histidinal + NAD(+) <=> 2 H(+) + NADH(2-) + L-histidine zwitterion  (intracellular)
   Genes: slr0682 or slr1848 or MetaCyc_GJOT_392_MONOMER or MetaCyc_GJOT_510_MONOMER
   KEGG R01163

13. Imidazole acetaldehyde:NAD+ oxidoreductase, EC 1.2.1.3
   2 H(+) + NADH(2-) + imidazole-4-acetate <=> imidazole-4-acetaldehyde + H2O + NAD(+)  (intracellular)
   Genes: slr0091
   KEGG R04065

14. L-Histidinol:NAD+ oxidoreductase, EC 1.1.1.23
   H(+) + NADH(2-) + L-histidinal <=> L-histidinol(1+) + NAD(+)  (intracellular)
   Genes: slr0682 or slr1848 or MetaCyc_GJOT_392_MONOMER or MetaCyc_GJOT_510_MONOMER
   KEGG R03012

Genes: slr0091, slr0782, sll0900, slr1560, MetaCyc_GJOT_3051_MONOMER, MetaCyc_GJOT_2940_MONOMER, slr0682, slr1848, MetaCyc_GJOT_392_MONOMER, MetaCyc_GJOT_510_MONOMER, sll1958, MetaCyc_GJOT_1301_MONOMER, slr0500, MetaCyc_GJOT_2654_MONOMER, slr0652, MetaCyc_GJOT_3013_MONOMER, slr0608, MetaCyc_GJOT_3226_MONOMER, sll1893, slr0084, MetaCyc_GJOT_1637_MONOMER, MetaCyc_GJOT_2641_MONOMER, slr1705, sll0829, slr0095, MetaCyc_GJOT_1300_MONOMER